C_beijerinckii_13821 (DriesClose/Validation-PaRMMoSaHN): 2-methylcitrate cycle I
Organism: an organism or community that the file does not name
4 reactions and 1 gene.

1. Propanoate:CoA ligase (AMP-forming), EC 6.2.1.17
   ATP + CoA + Propionate => PPi + H+ + AMP + Propionyl-CoA  (cytosol)

2. ATP:propanoate adenylyltransferase, EC 6.2.1.17
   ATP + Propionate => PPi + Propionyladenylate  (cytosol)

3. Propionyladenylate:CoA propionyltransferase, EC 6.2.1.17
   CoA + Propionyladenylate => H+ + AMP + Propionyl-CoA  (cytosol)

4. (2S,3R)-3-Hydroxybutane-1,2,3-tricarboxylate hydro-lyase, EC 4.2.1.99
   Methylisocitrate <=> H2O + cis-2-Methylaconitate  (cytosol)
   Genes: EGBHEG_22805